De Novo Triacylglycerol Biosynthesis TG(18:1(11Z)/18:3(9Z,12Z,15Z)/20:5(5Z,8Z,11Z,14Z,17Z)) (SMP0022044, PW022919)

Organism: Homo sapiens
Category: Metabolic

Steps
1. NADH + Dihydroxyacetone phosphate + Hydrogen Ion => NAD + Glycerol 3-phosphate; catalyst: Glycerol-3-phosphate dehydrogenase [NAD(+)], cytoplasmic (GPD1)
2. Glycerol 3-phosphate + cis-Vaccenoyl-CoA => Coenzyme A + LPA(18:1(11Z)/0:0); catalyst: Glycerol-3-phosphate acyltransferase 1, mitochondrial (GPAM)
3. alpha-Linolenoyl-CoA + LPA(18:1(11Z)/0:0) => Coenzyme A + PA(18:1(11Z)/18:3(9Z,12Z,15Z)); catalyst: 1-acyl-sn-glycerol-3-phosphate acyltransferase alpha (AGPAT1)
4. Water + PA(18:1(11Z)/18:3(9Z,12Z,15Z)) => DG(18:1(11Z)/18:3(9Z,12Z,15Z)/0:0) + Phosphate; catalyst: Phosphatidate phosphatase LPIN1 (LPIN1)
5. Eicosapentaenoyl-CoA + DG(18:1(11Z)/18:3(9Z,12Z,15Z)/0:0) => Coenzyme A + TG(18:1(11Z)/18:3(9Z,12Z,15Z)/20:5(5Z,8Z,11Z,14Z,17Z)); catalyst: Diacylglycerol O-acyltransferase 1 (DGAT1)

Linked pathways
Glycolysis via Dihydroxyacetone phosphate

Proteins
Glycerol-3-phosphate acyltransferase 1, mitochondrial (GPAM, Q9HCL2); Glycerol-3-phosphate dehydrogenase [NAD(+)], cytoplasmic (GPD1, P21695); 1-acyl-sn-glycerol-3-phosphate acyltransferase alpha (AGPAT1, Q99943); Diacylglycerol O-acyltransferase 1 (DGAT1, O75907); Phosphatidate phosphatase LPIN1 (LPIN1, Q14693)

Metabolites
Coenzyme A; DG(18:1(11Z)/18:3(9Z,12Z,15Z)/0:0); Dihydroxyacetone phosphate; Eicosapentaenoyl-CoA; Glycerol 3-phosphate; Hydrogen Ion; LPA(18:1(11Z)/0:0); NAD; NADH; PA(18:1(11Z)/18:3(9Z,12Z,15Z)); Phosphate; TG(18:1(11Z)/18:3(9Z,12Z,15Z)/20:5(5Z,8Z,11Z,14Z,17Z)); Water; alpha-Linolenoyl-CoA; cis-Vaccenoyl-CoA

Summary
A triglyceride (TG, triacylglycerol, TAG, or triacylglyceride) is an ester derived from glycerol and three fatty acids. Triglycerides are the main constituents of body fat in humans and other animals, as well as vegetable fat. They are also present in the blood to enable the bidirectional transference of adipose fat and blood glucose from the liver, and are a major component of human skin oils. (Wikipedia) De novo biosynthesis of triglycerides is also known as the phosphatidic acid pathway, and it is mainly associated with the liver and adipose tissue. All membrane-localized enzymes are coloured dark green in the image. First, dihydroxyacetone phosphate (or glycerone phosphate) from glycolysis is used by the cytosolic enzyme glycerol-3-phosphate dehydrogenase [NAD(+)] to synthesize sn-glycerol 3-phosphate. Second, the mitochondrial outer membrane enzyme glycerol-3-phosphate acyltransferase esterifies an acyl-group to the sn-1 position of sn-glycerol 3-phosphate to form 1-acyl-sn-glycerol 3-phosphate (lysophosphatidic acid or LPA). The next three steps are localized to the endoplasmic reticulum membrane. The enzyme 1-acyl-sn-glycerol-3-phosphate acyltransferase converts LPA into phosphatidic acid (1,2-diacyl-sn-glycerol 3-phosphate) by esterifying an acyl-group to the sn-2 position of the glycerol backbone. Next, magnesium-dependent phosphatidate phosphatase catalyzes the conversion of phosphatidic acid into diacylglycerol. Last, the enzyme diacylglycerol O-acyltransferase synthesizes triacylglycerol from diacylglycerol and a fatty acyl-CoA.

References
PMID 18238778, PMID 21873652, PMID 16214399, PMID 8944226, PMID 24549054, PMID 7772607, PMID 14702039, PMID 17974005